One subsystem of Pseudomonas_aeruginosa_F63912_SEED_model (liaochen1988/Source_code_for_Pseudomonas_Metabolomics_Paper), a genome-scale metabolic model of Pseudomonas aeruginosa: 9 reactions and 21 genes.
The model file names no subsystems; reactions are grouped by the subsystem or pathway that their identifiers have in BiGG, VMH, KEGG or MetaCyc, so a group may be only a fragment of its pathway.

1. 2-phenylacetamide amidohydrolase, EC 3.5.1.4
   H2O + H+ + 2-Phenylacetamide ⇌ NH3 + PACT  (cytosol_0)
   Genes: fig|287.6618.peg.1680 or fig|287.6618.peg.1252 or fig|287.6618.peg.1459

2. Phenylacetaldehyde:NAD+ oxidoreductase, EC 1.2.1.39, 1.2.1.5
   H2O + NAD + alpha-Tolualdehyde ⇌ NADH + H+ + PACT  (cytosol_0)
   Genes: fig|287.6618.peg.934

3. acetaldehyde:NAD+ oxidoreductase (CoA-acetylating), EC 1.2.1.10
   NAD + CoA + Acetaldehyde ⇌ NADH + Acetyl-CoA + H+  (cytosol_0)
   Genes: fig|287.6618.peg.3377

4. L Phenylalanine tetrahydrobiopterin oxygen oxidoreductase 4 hydroxylating, EC 1.14.16.1
   O2 + L-Phenylalanine + Tetrahydrobiopterin → H2O + L-Tyrosine + Dihydrobiopterin  (cytosol_0)
   Genes: fig|287.6618.peg.4642

5. L phenylalanine carboxy lyase phenylethylamine forming, EC 4.1.1.28, 4.1.1.53
   L-Phenylalanine + H+ → CO2 + Phenethylamine  (cytosol_0)
   Genes: fig|287.6618.peg.1370

6. (S)-3-hydroxyacyl-CoA:NAD+ oxidoreductase, EC 1.1.1.157, 1.1.1.35
   NAD + 4 H+ + (3S)-3-Hydroxyadipyl-CoA ⇌ NADH + 3-Oxoadipyl-CoA  (cytosol_0)
   Genes: ((fig|287.6618.peg.2681 or fig|287.6618.peg.2047 or fig|287.6618.peg.3765 or fig|287.6618.peg.3651 or fig|287.6618.peg.5932) and unknown gene) or (fig|287.6618.peg.5932 or fig|287.6618.peg.2681 or fig|287.6618.peg.3765 or fig|287.6618.peg.2047 or fig|287.6618.peg.3651)

7. L phenylalanine ammonia lyase trans cinnamate forming, EC 4.3.1.24, 4.3.1.25, 4.3.1.5
   L-Phenylalanine ⇌ NH3 + (E)-Cinnamate  (cytosol_0)
   Genes: fig|287.6618.peg.5816 or fig|287.6618.peg.5811

8. L-Phenylalanine:2-oxoglutarate aminotransferase, EC 2.6.1.1, 2.6.1.5, 2.6.1.57
   2-Oxoglutarate + L-Phenylalanine ⇌ L-Glutamate + Phenylpyruvate  (cytosol_0)
   Genes: fig|287.6618.peg.1918 or (fig|287.6618.peg.5013 and fig|287.6618.peg.1895) or fig|287.6618.peg.2705 or (fig|287.6618.peg.1918 or fig|287.6618.peg.4644)

9. Phenylpyruvate:oxygen oxidoreductase (hydroxylating,decarboxylating), EC 1.13.11.27
   O2 + Phenylpyruvate → CO2 + 2-Hydroxyphenylacetate  (cytosol_0)
   Genes: (fig|287.6618.peg.248 or fig|287.6618.peg.4649) or (fig|287.6618.peg.4649 or fig|287.6618.peg.248)

Genes: fig|287.6618.peg.1680, fig|287.6618.peg.1252, fig|287.6618.peg.1459, fig|287.6618.peg.3377, fig|287.6618.peg.248, fig|287.6618.peg.4649, fig|287.6618.peg.4642, fig|287.6618.peg.1370, fig|287.6618.peg.2681, fig|287.6618.peg.2047, fig|287.6618.peg.3765, fig|287.6618.peg.3651, fig|287.6618.peg.5932, fig|287.6618.peg.934, fig|287.6618.peg.5816, fig|287.6618.peg.5811, fig|287.6618.peg.1918, fig|287.6618.peg.5013, fig|287.6618.peg.1895, fig|287.6618.peg.2705, fig|287.6618.peg.4644

Subsystem: Phenylalanine metabolism